626369.3 (emmamglass/ProbioticsAndWomensHealth): Tryptophan metabolism
Organism: Granulicatella elegans ATCC 700633
6 reactions and 9 genes.
The model file names no subsystems; reactions are grouped by the subsystem or pathway that their identifiers have in BiGG, VMH, KEGG or MetaCyc, so a group may be only a fragment of its pathway.
Identifiers like pcm:AY601_2531 are KEGG genes, often of other species, which seem to stand in for this genome's matching genes.

1. Acetyl-CoA:aralkylamine N-acetyltransferase, EC 2.3.1.87
   Acetyl-CoA + Serotonin => N-Acetylserotonin + CoA + H+  (cytosol)
   Genes: pcm:AY601_2531 or sff:FOB90_08355

2. Indole Acetamide Hydrolase, EC 3.5.1.4
   Indole-3-acetamide + H2O => Indoleacetate + NH3  (cytosol)
   Genes: vei:Veis_0353 or san:gbs1660 or stj:SALIVA_1117 or lagg:B0E33_10030 or fbt:D770_25305

3. Arylformamidase, EC 3.5.1.9
   N-Formylkynurenine + H2O <=> L-Kynurenine + Formate + H+  (cytosol)
   Genes: smu:SMU_1172c

4. Aryl-formylamine amidohydrolase, EC 3.5.1.9
   5-Hydroxy-N-formylkynurenine + H2O <=> 5-Hydroxykynurenine + Formate + H+  (cytosol)
   Genes: smu:SMU_1172c

5. N-Formylanthranilate amidohydrolase, EC 3.5.1.9
   Formylanthranilate + H2O <=> Formate + H+ + Anthranilate  (cytosol)
   Genes: smu:SMU_1172c

6. Hydorogen-peroxide:hydrogen-peroxide oxidoreductase, EC 1.11.1.21, 1.11.1.6
   2 3-Hydroxyanthranilate + 4 O2 => 2 O2- + Cinnavalininate + 2 H2O2 + 2 H+  (cytosol)
   Genes: rsa:RSal33209_0845